A KEGG organism pathway
Organism: Sporosarcina sp. FA9 (Prokaryotes > Bacteria > Bacilli > Sporosarcina)
Derived from the reference map by orthology, which does not show that the pathway is active here.
Only part of this genome's gene assignments is listed here.

[Genes]
  ffs (ACP8HH_00175): signal recognition particle 4.5S RNA [K01983]
  secG (ACP8HH_14420): preprotein translocase subunit SecG [K03075]

The pathway described above: Protein export - Sporosarcina sp. FA9
KEGG pathway spoq03060
Class: Genetic Information Processing > Folding, sorting and degradation
